A KEGG organism pathway
Organism: Sphingomonas paeninsulae (Prokaryotes > Bacteria > Alphaproteobacteria > Sphingomonas) (part 1 of 2)
The steps and any description are KEGG's general ones. This genome's genes are matched to them by orthology.

[Reaction sequence 1]
1. Uroporphyrinogen III => Precorrin 2. 2 S-Adenosyl-L-methionine + Uroporphyrinogen III <=> 2 S-Adenosyl-L-homocysteine + Precorrin 2 (R03194, EC 2.1.1.107). Catalysed by uroporphyrin-III C-methyltransferase / precorrin-2 dehydrogenase / sirohydrochlorin ferrochelatase: D3Y57_10600; uroporphyrin-III C-methyltransferase: cobA (D3Y57_16645).
2. Precorrin 2 => Precorrin 3A. S-Adenosyl-L-methionine + Precorrin 2 <=> S-Adenosyl-L-homocysteine + Precorrin 3A + H+ (R03948, EC 2.1.1.130). Catalysed by precorrin-2/cobalt-factor-2 C20-methyltransferase: cobI (D3Y57_03085).
3. Precorrin 3A => Precorrin 3B. Precorrin 3A + Oxygen + NADH + H+ <=> Precorrin 3B + NAD+ + H2O (R05217, EC 1.14.13.83). Catalysed by precorrin-3B synthase: D3Y57_03095.
4. Precorrin 3B => Precorrin 4. S-Adenosyl-L-methionine + Precorrin 3B <=> S-Adenosyl-L-homocysteine + Precorrin 4 (R05180, EC 2.1.1.131). Catalysed by precorrin-3B C17-methyltransferase / cobalt-factor III methyltransferase: cobJ (D3Y57_03080).
5. Precorrin 4 => Precorrin 5. S-Adenosyl-L-methionine + Precorrin 4 <=> S-Adenosyl-L-homocysteine + Precorrin 5 (R05181, EC 2.1.1.133). Catalysed by precorrin-4/cobalt-precorrin-4 C11-methyltransferase: cobM (D3Y57_03060).
6. Precorrin 5 => Precorrin 6X. Precorrin 6X + Acetate + S-Adenosyl-L-homocysteine <=> Precorrin 5 + S-Adenosyl-L-methionine + H2O (R05219, EC 2.1.1.152). Catalysed by precorrin-6A synthase: D3Y57_03050.
7. Precorrin 6X => Precorrin 6Y. Precorrin 6Y + NADP+ <=> Precorrin 6X + NADPH + H+ (R05150, EC 1.3.1.54). Catalysed by precorrin-6A/cobalt-precorrin-6A reductase: D3Y57_03075.
8. Precorrin 6Y => Precorrin 8X. 2 S-Adenosyl-L-methionine + Precorrin 6Y <=> 2 S-Adenosyl-L-homocysteine + Precorrin 8X + CO2 (R05149, EC 2.1.1.132). Catalysed by precorrin-6B C5,15-methyltransferase / cobalt-precorrin-6B C5,C15-methyltransferase: cbiE (D3Y57_03070).
9. Precorrin 8X <=> Hydrogenobyrinate (R05177, EC 5.4.99.61). Catalysed by precorrin-8X/cobalt-precorrin-8 methylmutase: D3Y57_03090.
10. Hydrogenobyrinate => Hydrogenobyrinate a,c diamide. Hydrogenobyrinate + 2 L-Glutamine + 2 ATP + 2 H2O <=> Hydrogenobyrinate a,c diamide + 2 Orthophosphate + 2 L-Glutamate + 2 ADP (R05224, EC 6.3.5.9). Catalysed by cobyrinic acid a,c-diamide synthase: D3Y57_03055.
11. Hydrogenobyrinate a,c diamide => Cob(II)yrinate a,c diamide. Hydrogenobyrinate a,c diamide + Cobalt ion + ATP + H2O <=> Cob(II)yrinate a,c diamide + Orthophosphate + ADP + H+ (R05227, EC 6.6.1.2). Catalysed by cobaltochelatase CobN: cobN (D3Y57_03100); cobaltochelatase CobS: cobS (D3Y57_11615); cobaltochelatase CobT: cobT (D3Y57_11620).

[Reaction sequence 2]
1. Cob(II)yrinate a,c diamide => Adenosyl cobyrinate a,c diamide. 2 ATP + 2 Cob(II)yrinate a,c diamide + [Reduced NADPH---hemoprotein reductase] <=> 2 Triphosphate + 2 Adenosyl cobyrinate a,c diamide + [Oxidized NADPH---hemoprotein reductase] (R12184, EC 2.5.1.17). Catalysed by cob(I)alamin adenosyltransferase: D3Y57_10640; cob(I)alamin adenosyltransferase: cobO (D3Y57_03045).
2. Adenosyl cobyrinate a,c diamide => Adenosyl cobyrinate hexaamide. Adenosyl cobyrinate a,c diamide + 4 L-Glutamine + 4 ATP + 4 H2O <=> Adenosyl cobyrinate hexaamide + 4 L-Glutamate + 4 Orthophosphate + 4 ADP (R05225, EC 6.3.5.10). Catalysed by adenosylcobyric acid synthase: D3Y57_03005.
3. Adenosyl cobyrinate hexaamide => Adenosyl cobinamide. ATP + Adenosyl cobyrinate hexaamide + (R)-1-Aminopropan-2-ol <=> ADP + Orthophosphate + Adenosyl cobinamide (R07302, EC 6.3.1.10). Catalysed by cobalamin biosynthesis protein CobC: D3Y57_03015; adenosylcobinamide-phosphate synthase: cobD (D3Y57_03010).
4. Adenosyl cobinamide => Adenosyl cobinamide phosphate. Adenosyl cobinamide + ATP <=> Adenosyl cobinamide phosphate + ADP (R05221, EC 2.7.1.156). Catalysed by adenosylcobinamide kinase / adenosylcobinamide-phosphate guanylyltransferase: D3Y57_03000. Alternatively: Adenosyl cobinamide + GTP <=> Adenosyl cobinamide phosphate + GDP (R06558, EC 2.7.1.156). Catalysed by adenosylcobinamide kinase / adenosylcobinamide-phosphate guanylyltransferase: D3Y57_03000.
  Alternative to steps 3-4: Adenosyl cobyrinate hexaamide => Adenosyl cobinamide phosphate. Adenosyl cobyrinate hexaamide + D-1-Aminopropan-2-ol O-phosphate + ATP <=> Adenosyl cobinamide phosphate + ADP + Orthophosphate (R06529, EC 6.3.1.10). Catalysed by cobalamin biosynthesis protein CobC: D3Y57_03015; adenosylcobinamide-phosphate synthase: cobD.
5. Adenosyl cobinamide phosphate => Adenosine-GDP-cobinamide. Adenosyl cobinamide phosphate + GTP <=> Adenosine-GDP-cobinamide + Diphosphate (R05222, EC 2.7.7.62). Catalysed by adenosylcobinamide kinase / adenosylcobinamide-phosphate guanylyltransferase: D3Y57_03000.
6. New starting compound: Dimethylbenzimidazole => N1-(5-Phospho-alpha-D-ribosyl)-5,6-dimethylbenzimidazole. Nicotinate D-ribonucleotide + Dimethylbenzimidazole <=> Nicotinate + N1-(5-Phospho-alpha-D-ribosyl)-5,6-dimethylbenzimidazole + H+ (R04148, EC 2.4.2.21). Catalysed by nicotinate-nucleotide--dimethylbenzimidazole phosphoribosyltransferase: cobT (D3Y57_03030).
7. N1-(5-Phospho-alpha-D-ribosyl)-5,6-dimethylbenzimidazole => alpha-Ribazole. N1-(5-Phospho-alpha-D-ribosyl)-5,6-dimethylbenzimidazole + H2O <=> alpha-Ribazole + Orthophosphate (R04594, EC 3.1.3.73). Catalysed by alpha-ribazole phosphatase: D3Y57_03025.
8. Adenosine-GDP-cobinamide + alpha-Ribazole => Cobamide coenzyme. Cobamide coenzyme + GMP <=> Adenosine-GDP-cobinamide + alpha-Ribazole (R05223, EC 2.7.8.26). Catalysed by adenosylcobinamide-GDP ribazoletransferase: D3Y57_03020.

[Reaction sequence 3]
1. UMP <=> UDP. ATP + UMP <=> ADP + UDP (R00158, EC 2.7.4.22). Catalysed by uridylate kinase: D3Y57_06050.
2. UDP <=> UTP. ATP + UDP <=> ADP + UTP (R00156, EC 2.7.4.6). Catalysed by nucleoside-diphosphate kinase: D3Y57_18375.
3. UTP => CTP. ATP + UTP + Ammonia <=> ADP + Orthophosphate + CTP (R00571, EC 6.3.4.2). Catalysed by CTP synthase: D3Y57_18695. Alternatively: ATP + UTP + L-Glutamine + H2O <=> ADP + Orthophosphate + CTP + L-Glutamate (R00573, EC 6.3.4.2). Catalysed by CTP synthase: D3Y57_18695.
4. CTP <=> CDP. ATP + CDP <=> ADP + CTP (R00570, EC 2.7.4.6). Catalysed by nucleoside-diphosphate kinase: D3Y57_18375.

[Reaction sequence 4]
1. L-Aspartate => Iminoaspartate. L-Aspartate + Oxygen <=> Iminoaspartate + Hydrogen peroxide (R00481, EC 1.4.3.16). Catalysed by L-aspartate oxidase: D3Y57_11835.
2. Iminoaspartate => Quinolinate. Quinolinate + 2 H2O + Orthophosphate <=> Iminoaspartate + Glycerone phosphate (R04292, EC 2.5.1.72). Catalysed by quinolinate synthase: nadA (D3Y57_17085).
3. Quinolinate => Nicotinate D-ribonucleotide. Nicotinate D-ribonucleotide + Diphosphate + CO2 <=> Quinolinate + 5-Phospho-alpha-D-ribose 1-diphosphate (R03348, EC 2.4.2.19). Catalysed by nicotinate-nucleotide pyrophosphorylase (carboxylating): nadC (D3Y57_17100).
4. Nicotinate D-ribonucleotide => Deamino-NAD+. ATP + Nicotinate D-ribonucleotide <=> Diphosphate + Deamino-NAD+ (R03005, EC 2.7.7.18). Catalysed by nicotinate-nucleotide adenylyltransferase: D3Y57_11765.
5. Deamino-NAD+ => NAD+. ATP + Deamino-NAD+ + Ammonia <=> AMP + Diphosphate + NAD+ (R00189, EC 6.3.1.5). Catalysed by NAD+ synthase: D3Y57_12140.

[Reaction sequence 5]
1. Pantothenate => D-4'-Phosphopantothenate. ATP + Pantothenate <=> ADP + D-4'-Phosphopantothenate (R03018, EC 2.7.1.33). Catalysed by type III pantothenate kinase: D3Y57_06690.
2. D-4'-Phosphopantothenate => (R)-4'-Phosphopantothenoyl-L-cysteine. CTP + D-4'-Phosphopantothenate + L-Cysteine <=> CMP + Diphosphate + (R)-4'-Phosphopantothenoyl-L-cysteine (R04231, EC 6.3.2.5). Catalysed by phosphopantothenoylcysteine decarboxylase / phosphopantothenate---cysteine ligase: coaBC (D3Y57_08295).
3. (R)-4'-Phosphopantothenoyl-L-cysteine => Pantetheine 4'-phosphate. (R)-4'-Phosphopantothenoyl-L-cysteine <=> Pantetheine 4'-phosphate + CO2 (R03269, EC 4.1.1.36). Catalysed by phosphopantothenoylcysteine decarboxylase / phosphopantothenate---cysteine ligase: coaBC.
4. Pantetheine 4'-phosphate => Dephospho-CoA. ATP + Pantetheine 4'-phosphate <=> Diphosphate + Dephospho-CoA (R03035, EC 2.7.7.3). Catalysed by pantetheine-phosphate adenylyltransferase: D3Y57_07915.
5. Dephospho-CoA => CoA. ATP + Dephospho-CoA <=> ADP + CoA (R00130, EC 2.7.1.24). Catalysed by dephospho-CoA kinase: D3Y57_12360.

[Reaction sequence 6]
1. GTP => (8S)-3',8-Cyclo-7,8-dihydroguanosine 5'-triphosphate. GTP + S-Adenosyl-L-methionine + Reduced acceptor <=> (8S)-3',8-Cyclo-7,8-dihydroguanosine 5'-triphosphate + 5'-Deoxyadenosine + L-Methionine + Acceptor (R09394, EC 4.1.99.22). Catalysed by GTP 3',8-cyclase: moaA (D3Y57_05745).
2. (8S)-3',8-Cyclo-7,8-dihydroguanosine 5'-triphosphate => Precursor Z. (8S)-3',8-Cyclo-7,8-dihydroguanosine 5'-triphosphate + H2O <=> Precursor Z + Diphosphate (R11372, EC 4.6.1.17). Catalysed by cyclic pyranopterin monophosphate synthase: moaC (D3Y57_18655).
3. Precursor Z => Molybdopterin. Precursor Z + 2 Thiocarboxy-[sulfur-carrier protein] <=> Molybdopterin + 2 Sulfur-carrier protein (R09395, EC 2.8.1.12). Catalysed by molybdopterin synthase catalytic subunit: D3Y57_17235.
4. Molybdopterin => Adenylated molybdopterin. ATP + Molybdopterin <=> Diphosphate + Adenylated molybdopterin (R09726, EC 2.7.7.75). Catalysed by molybdopterin adenylyltransferase: moaB (D3Y57_18445).
5. Adenylated molybdopterin => Molybdoenzyme molybdenum cofactor. Adenylated molybdopterin + Molybdate <=> Molybdoenzyme molybdenum cofactor + AMP + H2O (R09735, EC 2.10.1.1). Catalysed by molybdopterin molybdotransferase: D3Y57_18650.

[Reaction sequence 7]
1. IMP => N6-(1,2-Dicarboxyethyl)-AMP. GTP + IMP + L-Aspartate <=> GDP + Orthophosphate + N6-(1,2-Dicarboxyethyl)-AMP (R01135, EC 6.3.4.4). Catalysed by adenylosuccinate synthase: D3Y57_13120.
2. N6-(1,2-Dicarboxyethyl)-AMP => AMP. N6-(1,2-Dicarboxyethyl)-AMP <=> Fumarate + AMP (R01083, EC 4.3.2.2). Catalysed by adenylosuccinate lyase: D3Y57_16225.
3. AMP => ADP. ATP + AMP <=> 2 ADP (R00127, EC 2.7.4.3). Catalysed by adenylate kinase: D3Y57_08960.
4. ADP => ATP. ATP + NDP <=> ADP + Nucleoside triphosphate (R00331, EC 2.7.4.6). Catalysed by nucleoside-diphosphate kinase: D3Y57_18375.

[Reaction sequence 8]
1. Octanoyl-[acp] => [Lipoyl-carrier protein E2]-N6-octanoyl-L-lysine. Octanoyl-[acp] + Lipoyl-carrier protein E2 <=> [Lipoyl-carrier protein E2]-N6-octanoyl-L-lysine + Acyl-carrier protein (R12427, EC 2.3.1.181). Catalysed by lipoyl(octanoyl) transferase: lipB (D3Y57_16380).
2. [Lipoyl-carrier protein E2]-N6-octanoyl-L-lysine => Enzyme N6-(dihydrolipoyl)lysine. [Lipoyl-carrier protein E2]-N6-octanoyl-L-lysine + [Fe-S] cluster scaffold protein carrying a [4Fe-4S]2+ cluster + 2 S-Adenosyl-L-methionine + 2 Reduced [2Fe-2S] ferredoxin + 8 H+ <=> Enzyme N6-(dihydrolipoyl)lysine + [Fe-S] cluster scaffold protein + 2 Hydrogen sulfide + 4 Fe2+ + 2 L-Methionine + 2 5'-Deoxyadenosine + 2 Oxidized [2Fe-2S] ferredoxin (R12423, EC 2.8.1.8). Catalysed by lipoyl synthase: lipA (D3Y57_06380).
3. From the substrate of step 1: Octanoyl-[acp] => [Glycine cleavage system H]-N6-octanoyl-L-lysine. Octanoyl-[acp] + Glycine cleavage system H <=> [Glycine cleavage system H]-N6-octanoyl-L-lysine + Acyl-carrier protein (R12428, EC 2.3.1.181). Catalysed by lipoyl(octanoyl) transferase: lipB.
4. [Glycine cleavage system H]-N6-octanoyl-L-lysine => Dihydrolipoylprotein. [Glycine cleavage system H]-N6-octanoyl-L-lysine + [Fe-S] cluster scaffold protein carrying a [4Fe-4S]2+ cluster + 2 S-Adenosyl-L-methionine + 2 Reduced [2Fe-2S] ferredoxin + 8 H+ <=> Dihydrolipoylprotein + [Fe-S] cluster scaffold protein + 2 Hydrogen sulfide + 4 Fe2+ + 2 L-Methionine + 2 5'-Deoxyadenosine + 2 Oxidized [2Fe-2S] ferredoxin (R12424, EC 2.8.1.8). Catalysed by lipoyl synthase: lipA.

[Reaction sequence 9]
1. L-Glutamate => gamma-L-Glutamyl-L-cysteine. ATP + L-Glutamate + L-Cysteine <=> ADP + Orthophosphate + gamma-L-Glutamyl-L-cysteine (R00894, EC 6.3.2.2). Catalysed by glutamate---cysteine ligase: D3Y57_12600.
2. gamma-L-Glutamyl-L-cysteine => Glutathione. ATP + gamma-L-Glutamyl-L-cysteine + Glycine <=> ADP + Orthophosphate + Glutathione (R00497, EC 6.3.2.3). Catalysed by glutathione synthase: D3Y57_16145.

[Reaction sequence 10 (genes listed for only part of it)]
1. Uroporphyrinogen III => Precorrin 2. Reaction R03194 (D3Y57_10600, cobA), as in step 1 of reaction sequence 1.
2. Precorrin 2 => Sirohydrochlorin. Precorrin 2 + NAD+ <=> Sirohydrochlorin + NADH + H+ (R03947, EC 1.3.1.76). Catalysed by uroporphyrin-III C-methyltransferase / precorrin-2 dehydrogenase / sirohydrochlorin ferrochelatase: D3Y57_10600.
3. Sirohydrochlorin => Cobalt-sirohydrochlorin. Reaction R05807. No gene is listed for this step.
4. Cobalt-sirohydrochlorin => Cobalt-factor III. Cobalt-sirohydrochlorin + S-Adenosyl-L-methionine <=> Cobalt-factor III + S-Adenosyl-L-homocysteine (R05808, EC 2.1.1.151). Catalysed by precorrin-2/cobalt-factor-2 C20-methyltransferase: cobI.
5. Cobalt-factor III => Cobalt-precorrin 4. S-Adenosyl-L-methionine + Cobalt-factor III + Reduced acceptor <=> S-Adenosyl-L-homocysteine + Cobalt-precorrin 4 + Acceptor (R11580, EC 2.1.1.272). Catalysed by precorrin-3B C17-methyltransferase / cobalt-factor III methyltransferase: cobJ.
6. Cobalt-precorrin 4 => Cobalt-precorrin 5A. Cobalt-precorrin 4 + S-Adenosyl-L-methionine <=> Cobalt-precorrin 5A + S-Adenosyl-L-homocysteine (R05810, EC 2.1.1.271). Catalysed by precorrin-4/cobalt-precorrin-4 C11-methyltransferase: cobM.
7. Cobalt-precorrin 5A => Cobalt-precorrin 5B. Cobalt-precorrin 5A + H2O <=> Cobalt-precorrin 5B + Acetaldehyde (R07772, EC 3.7.1.12). Catalysed by cobalt-precorrin 5A hydrolase: D3Y57_03065.
8. Cobalt-precorrin 5B => Cobalt-precorrin 6. Reaction R07773. No gene is listed for this step.
9. Cobalt-precorrin 6 => Cobalt-dihydro-precorrin 6. Cobalt-precorrin 6 + NADH + H+ <=> Cobalt-dihydro-precorrin 6 + NAD+ (R05812, EC 1.3.1.106). Catalysed by precorrin-6A/cobalt-precorrin-6A reductase: D3Y57_03075.
10. Cobalt-dihydro-precorrin 6 => Cobalt-precorrin 7. Cobalt-dihydro-precorrin 6 + S-Adenosyl-L-methionine <=> Cobalt-precorrin 7 + S-Adenosyl-L-homocysteine + CO2 (R07774, EC 2.1.1.196). Catalysed by precorrin-6B C5,15-methyltransferase / cobalt-precorrin-6B C5,C15-methyltransferase: cbiE.
11. Cobalt-precorrin 7 => Cobalt-precorrin 8. Cobalt-precorrin 7 + S-Adenosyl-L-methionine <=> Cobalt-precorrin 8 + S-Adenosyl-L-homocysteine (R07775, EC 2.1.1.289). Catalysed by precorrin-6B C5,15-methyltransferase / cobalt-precorrin-6B C5,C15-methyltransferase: cbiE.
12. Cobalt-precorrin 8 <=> Cobyrinate (R05814, EC 5.4.99.60). Catalysed by precorrin-8X/cobalt-precorrin-8 methylmutase: D3Y57_03090.
13. Cobyrinate => Cob(II)yrinate a,c diamide. Cobyrinate + 2 L-Glutamine + 2 ATP + 2 H2O <=> Cob(II)yrinate a,c diamide + 2 L-Glutamate + 2 ADP + 2 Orthophosphate (R05815, EC 6.3.5.11). Catalysed by cobyrinic acid a,c-diamide synthase: D3Y57_03055.

[Reaction sequence 11 (genes listed for only part of it)]
1. Malonyl-[acyl-carrier protein] => Malonyl-[acp] methyl ester. Reaction R09543. No gene is listed for this step.
2. Malonyl-[acp] methyl ester => 3-Ketoglutaryl-[acp] methyl ester. Malonyl-[acp] methyl ester + Malonyl-[acyl-carrier protein] <=> 3-Ketoglutaryl-[acp] methyl ester + CO2 + Acyl-carrier protein (R10115, EC 2.3.1.179). Catalysed by 3-oxoacyl-[acyl-carrier-protein] synthase II: fabF (D3Y57_18825).
3. 3-Ketoglutaryl-[acp] methyl ester => 3-Hydroxyglutaryl-[acp] methyl ester. 3-Ketoglutaryl-[acp] methyl ester + NADPH + H+ <=> 3-Hydroxyglutaryl-[acp] methyl ester + NADP+ (R10116, EC 1.1.1.100). Catalysed by 3-oxoacyl-[acyl-carrier protein] reductase: D3Y57_03450, D3Y57_05130, D3Y57_09505, D3Y57_15320, D3Y57_15350, D3Y57_15500, D3Y57_17435.
4. 3-Hydroxyglutaryl-[acp] methyl ester => Enoylglutaryl-[acp] methyl ester. 3-Hydroxyglutaryl-[acp] methyl ester <=> Enoylglutaryl-[acp] methyl ester + H2O (R10117, EC 4.2.1.59). Catalysed by 3-hydroxyacyl-[acyl-carrier-protein] dehydratase: fabZ (D3Y57_06090).
5. Enoylglutaryl-[acp] methyl ester => Glutaryl-[acp] methyl ester. Enoylglutaryl-[acp] methyl ester + NADPH + H+ <=> Glutaryl-[acp] methyl ester + NADP+ (R10118, EC 1.3.1.10). Catalysed by enoyl-[acyl-carrier protein] reductase I: fabI (D3Y57_10535).
6. Glutaryl-[acp] methyl ester => 3-Ketopimeloyl-[acp] methyl ester. Glutaryl-[acp] methyl ester + Malonyl-[acyl-carrier protein] <=> 3-Ketopimeloyl-[acp] methyl ester + CO2 + Acyl-carrier protein (R10119, EC 2.3.1.179). Catalysed by 3-oxoacyl-[acyl-carrier-protein] synthase II: fabF.
7. 3-Ketopimeloyl-[acp] methyl ester => 3-Hydroxypimeloyl-[acp] methyl ester. 3-Ketopimeloyl-[acp] methyl ester + NADPH + H+ <=> 3-Hydroxypimeloyl-[acp] methyl ester + NADP+ (R10120, EC 1.1.1.100). Catalysed by 3-oxoacyl-[acyl-carrier protein] reductase: D3Y57_03450, D3Y57_05130, D3Y57_09505, D3Y57_15320, D3Y57_15350, D3Y57_15500, D3Y57_17435.
8. 3-Hydroxypimeloyl-[acp] methyl ester => Enoylpimeloyl-[acp] methyl ester. 3-Hydroxypimeloyl-[acp] methyl ester <=> Enoylpimeloyl-[acp] methyl ester + H2O (R10121, EC 4.2.1.59). Catalysed by 3-hydroxyacyl-[acyl-carrier-protein] dehydratase: fabZ.
9. Enoylpimeloyl-[acp] methyl ester => Pimeloyl-[acyl-carrier protein] methyl ester. Enoylpimeloyl-[acp] methyl ester + NADPH + H+ <=> Pimeloyl-[acyl-carrier protein] methyl ester + NADP+ (R10122, EC 1.3.1.10). Catalysed by enoyl-[acyl-carrier protein] reductase I: fabI.
10. Pimeloyl-[acyl-carrier protein] methyl ester => Pimeloyl-[acyl-carrier protein]. Reaction R09725. No gene is listed for this step.

[Reaction sequence 12 (genes listed for only part of it)]
1. L-Glutamate => L-Glutamyl-tRNA(Glu). tRNA(Glu) + L-Glutamate + ATP <=> L-Glutamyl-tRNA(Glu) + Diphosphate + AMP (R05578, EC 6.1.1.17). Catalysed by glutamyl-tRNA synthetase: D3Y57_12135, D3Y57_18635.
2. L-Glutamyl-tRNA(Glu) => (S)-4-Amino-5-oxopentanoate. Reaction R04109. No gene is listed for this step.
3. (S)-4-Amino-5-oxopentanoate => 5-Aminolevulinate. Reaction R02272. No gene is listed for this step.
4. 5-Aminolevulinate => Porphobilinogen. 2 5-Aminolevulinate <=> Porphobilinogen + 2 H2O (R00036, EC 4.2.1.24). Catalysed by porphobilinogen synthase: hemB (D3Y57_18030).
5. Porphobilinogen => Hydroxymethylbilane. 4 Porphobilinogen + H2O <=> Hydroxymethylbilane + 4 Ammonia (R00084, EC 2.5.1.61). Catalysed by hydroxymethylbilane synthase: D3Y57_12195.
6. Hydroxymethylbilane => Uroporphyrinogen III. Hydroxymethylbilane <=> Uroporphyrinogen III + H2O (R03165, EC 4.2.1.75). Catalysed by uroporphyrinogen-III synthase: D3Y57_12200.
7. Uroporphyrinogen III => Coproporphyrinogen III. Uroporphyrinogen III <=> Coproporphyrinogen III + 4 CO2 (R03197, EC 4.1.1.37). Catalysed by uroporphyrinogen decarboxylase: D3Y57_12340.
8. Coproporphyrinogen III => Protoporphyrinogen IX. Coproporphyrinogen III + Oxygen <=> Protoporphyrinogen IX + 2 CO2 + 2 H2O (R03220, EC 1.3.3.3). Catalysed by coproporphyrinogen III oxidase: D3Y57_16395.
9. Protoporphyrinogen IX => Protoporphyrin. Protoporphyrinogen IX + 3 Acceptor <=> Protoporphyrin + 3 Reduced acceptor (R12605, EC 1.3.99.-). Catalysed by protoporphyrinogen IX oxidase: D3Y57_12335.
10. Protoporphyrin => Heme. Reaction R00310. No gene is listed for this step.

[Reaction sequence 13 (genes listed for only part of it)]
1. GTP => 2,5-Diamino-6-(5-phospho-D-ribosylamino)pyrimidin-4(3H)-one. GTP + 4 H2O <=> Formate + 2,5-Diamino-6-(5-phospho-D-ribosylamino)pyrimidin-4(3H)-one + 2 Orthophosphate (R00425, EC 3.5.4.25). Catalysed by GTP cyclohydrolase II: ribA (D3Y57_12255); 3,4-dihydroxy 2-butanone 4-phosphate synthase / GTP cyclohydrolase II: ribB (D3Y57_09445).
2. 2,5-Diamino-6-(5-phospho-D-ribosylamino)pyrimidin-4(3H)-one => 5-Amino-6-(5'-phosphoribosylamino)uracil. Reaction R03459. No gene is listed for this step.

The pathway described above: Biosynthesis of cofactors - Sphingomonas paeninsulae
KEGG pathway spha01240
Class: Pathway map
